Cardiolipin Biosynthesis CL(12:0/i-12:0/21:0/i-24:0) (SMP0192816)

Organism: Homo sapiens
Category: Metabolite Pathway / Metabolic

Description
Cardiolipin (CL) is an important component of the inner mitochondrial membrane where it constitutes about 20% of the total lipid composition. It is essential for the optimal function of numerous enzymes that are involved in mitochondrial energy metabolism (Wikipedia). Cardiolipin biosynthesis occurs mainly in the mitochondria, but there also exists an alternative synthesis route for CDP-diacylglycerol that takes place in the endoplasmic reticulum. This second route may supplement this pathway. All membrane-localized enzymes are coloured dark green in the image. First, dihydroxyacetone phosphate (or glycerone phosphate) from glycolysis is used by the cytosolic enzyme glycerol-3-phosphate dehydrogenase [NAD(+)] to synthesize sn-glycerol 3-phosphate. Second, the mitochondrial outer membrane enzyme glycerol-3-phosphate acyltransferase esterifies an acyl-group to the sn-1 position of sn-glycerol 3-phosphate to form 1-acyl-sn-glycerol 3-phosphate (lysophosphatidic acid or LPA). Third, the enzyme 1-acyl-sn-glycerol-3-phosphate acyltransferase converts LPA into phosphatidic acid (PA or 1,2-diacyl-sn-glycerol 3-phosphate) by esterifying an acyl-group to the sn-2 position of the glycerol backbone. PA is then transferred to the inner mitochondrial membrane to continue cardiolipin synthesis. Fourth, magnesium-dependent phosphatidate cytidylyltransferase catalyzes the conversion of PA into CDP-diacylglycerol. Fifth, CDP-diacylglycerol--glycerol-3-phosphate 3-phosphatidyltransferase synthesizes phosphatidylglycerophosphate (PGP). Sixth, phosphatidylglycerophosphatase and protein-tyrosine phosphatase dephosphorylates PGP to form phosphatidylglycerol (PG). Last, cardiolipin synthase catalyzes the synthesis of cardiolipin by transferring a phosphatidyl group from a second CDP-diacylglycerol to PG. It requires a divalent metal cation cofactor.

References
PMID 16678169, PMID 21173190, PMID 22409430, PMID 16460752, PMID 24549054, PMID 7772607, PMID 14702039, PMID 17974005